One subsystem of BiGGr 562_45678, a genome-scale metabolic model of Escherichia coli (genome 562.45678): 150 reactions and 102 genes.
The model file names no subsystems; reactions are grouped by the subsystem or pathway that their identifiers have in BiGG, VMH, KEGG or MetaCyc, so a group may be only a fragment of its pathway.

reaction | equation | compartment | EC | gene rule | PMID
ADPribose diphosphatase | ADP-D-ribose(2-) + H2O -> adenosine 5'-monophosphate(2-) + 2 hydron + D-ribofuranose 5-phosphate(2-) | cytosol | - | LFMAKBMB_00314 or LFMAKBMB_00672 | -
adentylate kinase (ITP) | adenosine 5'-monophosphate(2-) + ITP(4-) <-> ADP(3-) + IDP(3-) | cytosol | - | LFMAKBMB_03368 | -
nucleoside-diphosphate kinase (ATP:dGDP) | ATP(4-) + dGDP(3-) <-> ADP(3-) + dGTP(4-) | cytosol | 2.7.4.6 | LFMAKBMB_03368 or LFMAKBMB_01259 | -
nucleoside-diphosphate kinase (ATP:dUDP) | ATP(4-) + dUDP(3-) <-> ADP(3-) + dUTP(4-) | cytosol | 2.7.4.6 | LFMAKBMB_03368 or LFMAKBMB_01259 | -
nucleoside-diphosphate kinase (ATP:dADP) | ATP(4-) + dADP(3-) <-> ADP(3-) + dATP(4-) | cytosol | 2.7.4.6 | LFMAKBMB_03368 or LFMAKBMB_01259 | -
Ribonucleoside-diphosphate reductase (ADP) | Reduced thioredoxin + ADP(3-) -> Oxidized thioredoxin + dADP(3-) + H2O | cytosol | - | (LFMAKBMB_01195 and (LFMAKBMB_01531 and LFMAKBMB_01530)) or (LFMAKBMB_04525 and (LFMAKBMB_01531 and LFMAKBMB_01530)) | -
deoxyadenylate kinase | ATP(4-) + 2'-deoxyadenosine 5'-monophosphate(2-) <-> ADP(3-) + dADP(3-) | cytosol | 2.7.4.11, 2.7.4.13, 2.7.4.3 | LFMAKBMB_03368 | -
UMP kinase | ATP(4-) + uridine 5'-monophosphate(2-) <-> ADP(3-) + UDP(3-) | cytosol | 2.7.4.14, 2.7.4.22, 2.7.4.4 | LFMAKBMB_02941 or LFMAKBMB_03663 | -
nucleoside-diphosphate kinase (ATP:dCDP) | ATP(4-) + dCDP(3-) <-> ADP(3-) + dCTP(4-) | cytosol | 2.7.4.6 | LFMAKBMB_03368 or LFMAKBMB_01259 | -
adenylate kinase | adenosine 5'-monophosphate(2-) + ATP(4-) <-> 2 ADP(3-) | cytosol | 2.7.4.3 | LFMAKBMB_03368 | -
nucleoside-diphosphate kinase (ATP:UDP) | ATP(4-) + UDP(3-) <-> ADP(3-) + UTP(4-) | cytosol | 2.7.4.6 | LFMAKBMB_03368 or LFMAKBMB_01259 | -
nucleoside-diphosphate kinase (ATP:CDP) | ATP(4-) + CDP(3-) <-> ADP(3-) + CTP(4-) | cytosol | 2.7.4.6 | LFMAKBMB_01259 or LFMAKBMB_03368 | -
nucleoside-diphosphate kinase (ATP:dTDP) | ATP(4-) + dTDP(3-) <-> ADP(3-) + dTTP(4-) | cytosol | 2.7.4.6 | LFMAKBMB_03368 or LFMAKBMB_01259 | -
deoxyguanylate kinase (dGMP:ATP) | ATP(4-) + 2'-deoxyguanosine 5'-monophosphate(2-) <-> ADP(3-) + dGDP(3-) | cytosol | 2.7.4.12, 2.7.4.13, 2.7.4.8 | LFMAKBMB_00057 | -
dTMP kinase | ATP(4-) + dTMP(2-) <-> ADP(3-) + dTDP(3-) | cytosol | 2.7.4.12, 2.7.4.13, 2.7.4.9 | LFMAKBMB_02757 | -
nucleoside-diphosphate kinase (ATP:GDP) | ATP(4-) + GDP(3-) <-> ADP(3-) + GTP(4-) | cytosol | 2.7.4.6 | LFMAKBMB_03368 or LFMAKBMB_01259 | -
adentylate kinase (GTP) | adenosine 5'-monophosphate(2-) + GTP(4-) <-> ADP(3-) + GDP(3-) | cytosol | 2.7.4.10, 2.7.4.4 | LFMAKBMB_03368 | -
cytidylate kinase (CMP) | ATP(4-) + cytidine 5'-monophosphate(2-) <-> ADP(3-) + CDP(3-) | cytosol | 2.7.4.14, 2.7.4.25 | LFMAKBMB_02941 | -
cytidylate kinase (dCMP) | ATP(4-) + 2'-deoxycytosine 5'-monophosphate(2-) <-> ADP(3-) + dCDP(3-) | cytosol | 2.7.4.13, 2.7.4.14, 2.7.4.25 | LFMAKBMB_02941 | -
guanylate kinase (GMP:ATP) | ATP(4-) + guanosine 5'-monophosphate(2-) <-> ADP(3-) + GDP(3-) | cytosol | 2.7.4.8 | LFMAKBMB_00057 | -
Ribonucleoside-diphosphate reductase (ADP) (glutaredoxin) | Glutaredoxin (reduced) + ADP(3-) -> Glutaredoxin (oxidized) + dADP(3-) + H2O | cytosol | - | ((LFMAKBMB_01134 and LFMAKBMB_01133) and LFMAKBMB_02792) or ((LFMAKBMB_01134 and LFMAKBMB_01133) and LFMAKBMB_00095) or (LFMAKBMB_03002 and (LFMAKBMB_01134 and LFMAKBMB_01133)) or ((LFMAKBMB_01134 and LFMAKBMB_01133) and LFMAKBMB_02123) | -
nucleoside-diphosphatase (GDP) | GDP(3-) + H2O -> guanosine 5'-monophosphate(2-) + hydron + phosphate | cytosol | 3.6.1.42, 3.6.1.5, 3.6.1.6 | LFMAKBMB_02666 or LFMAKBMB_00091 | -
5'-nucleotidase (GMP) | guanosine 5'-monophosphate(2-) + H2O -> guanosine + phosphate | cytosol | 3.1.3.5 | LFMAKBMB_01064 or LFMAKBMB_00312 or LFMAKBMB_03181 | -
purine-nucleoside phosphorylase (Guanosine) | guanosine + phosphate <-> guanine + alpha-D-ribose 1-phosphate(2-) | cytosol | 2.4.2.1, 2.4.2.15 | LFMAKBMB_01365 or LFMAKBMB_03849 | -
guanine deaminase | guanine + H2O + hydron -> ammonium + 7H-xanthine | cytosol | 3.5.4.3 | LFMAKBMB_00901 | -
xanthine phosphoribosyltransferase | 5-O-phosphonato-alpha-D-ribofuranosyl diphosphate(5-) + 7H-xanthine -> diphosphate(3-) + 5'-xanthylate(2-) | cytosol | 2.4.2.22, 2.4.2.8 | LFMAKBMB_03571 | -
nicotinate-nucleotide adenylyltransferase | ATP(4-) + hydron + nicotinate D-ribonucleotide(2-) <-> deamido-NAD(2-) + diphosphate(3-) | cytosol | 2.7.7.1, 2.7.7.18 | LFMAKBMB_03212 | -
5'-nucleotidase (XMP) | H2O + 5'-xanthylate(2-) -> phosphate + xanthosine | cytosol | 3.1.3.5 | LFMAKBMB_01064 | -
purine-nucleoside phosphorylase (Xanthosine) | phosphate + xanthosine <-> alpha-D-ribose 1-phosphate(2-) + 7H-xanthine | cytosol | 2.4.2.-, 2.4.2.1 | LFMAKBMB_01365 | -
pyrimidine-nucleoside phosphorylase (uracil) | phosphate + uridine <-> alpha-D-ribose 1-phosphate(2-) + uracil | cytosol | 2.4.2.2, 2.4.2.3 | LFMAKBMB_04475 | -
purine-nucleoside phosphorylase (Adenosine) | adenosine + phosphate <-> adenine + alpha-D-ribose 1-phosphate(2-) | cytosol | 2.4.2.1 | LFMAKBMB_03849 | -
purine-nucleoside phosphorylase (Deoxyadenosine) | 2'-deoxyadenosine + phosphate <-> 2-deoxy-alpha-D-ribose 1-phosphate(2-) + adenine | cytosol | - | LFMAKBMB_03849 | -
deoxyuridine phosphorylase | 2'-deoxyuridine + phosphate <-> 2-deoxy-alpha-D-ribose 1-phosphate(2-) + uracil | cytosol | - | LFMAKBMB_03851 or LFMAKBMB_03849 | -
thymidine phosphorylase | phosphate + thymidine <-> 2-deoxy-alpha-D-ribose 1-phosphate(2-) + thymine | cytosol | 2.4.2.2, 2.4.2.4 | LFMAKBMB_03851 | -
purine-nucleoside phosphorylase (Deoxyinosine) | 2'-deoxyinosine + phosphate <-> 2-deoxy-alpha-D-ribose 1-phosphate(2-) + hypoxanthine | cytosol | 2.4.2.1, 2.4.2.4 | LFMAKBMB_03849 or LFMAKBMB_01365 | -
purine-nucleoside phosphorylase (Deoxyguanosine) | 2'-deoxyguanosine + phosphate <-> 2-deoxy-alpha-D-ribose 1-phosphate(2-) + guanine | cytosol | 2.4.2.1, 2.4.2.4 | LFMAKBMB_01365 or LFMAKBMB_03849 | -
guanine phosphoribosyltransferase | guanine + 5-O-phosphonato-alpha-D-ribofuranosyl diphosphate(5-) -> guanosine 5'-monophosphate(2-) + diphosphate(3-) | cytosol | 2.4.2.22, 2.4.2.7, 2.4.2.8 | LFMAKBMB_03708 or LFMAKBMB_03571 | -
hypoxanthine phosphoribosyltransferase (Hypoxanthine) | hypoxanthine + 5-O-phosphonato-alpha-D-ribofuranosyl diphosphate(5-) -> IMP(2-) + diphosphate(3-) | cytosol | 2.4.2.8 | LFMAKBMB_03571 or LFMAKBMB_03708 | -
5'-nucleotidase (IMP) | H2O + IMP(2-) -> inosine + phosphate | cytosol | 3.1.3.5, 3.1.3.99 | LFMAKBMB_01064 or LFMAKBMB_00312 | -
purine-nucleoside phosphorylase (Inosine) | inosine + phosphate <-> hypoxanthine + alpha-D-ribose 1-phosphate(2-) | cytosol | 2.4.2.1, 2.4.2.15 | LFMAKBMB_01365 or LFMAKBMB_03849 | -
hypoxanthine dehydrogenase | H2O + hypoxanthine + NAD(1-) -> hydron + NADH(2-) + 7H-xanthine | cytosol | 1.17.1.4 | LFMAKBMB_00918 and LFMAKBMB_00917 and LFMAKBMB_00916 | -
Adenosine deaminase | adenosine + H2O + hydron -> inosine + ammonium | cytosol | 3.5.4.4 | LFMAKBMB_02155 | -
insosine kinase | ATP(4-) + inosine -> ADP(3-) + hydron + IMP(2-) | cytosol | 2.7.1.73 | LFMAKBMB_03365 | -
Deoxyadenosine deaminase | 2'-deoxyadenosine + H2O + hydron -> 2'-deoxyinosine + ammonium | cytosol | 3.5.4.4 | LFMAKBMB_02155 | -
adenine deaminase | adenine + H2O + hydron -> hypoxanthine + ammonium | cytosol | 3.5.4.2 | LFMAKBMB_00039 | -
cytidine deaminase | cytidine + H2O + hydron -> ammonium + uridine | cytosol | 3.5.4.5 | LFMAKBMB_01622 | -
uridine kinase (ATP:Uridine) | ATP(4-) + uridine -> ADP(3-) + hydron + uridine 5'-monophosphate(2-) | cytosol | - | LFMAKBMB_01697 | -
deoxycytidine deaminase | 2'-deoxycytidine + H2O + hydron -> 2'-deoxyuridine + ammonium | cytosol | 3.5.4.5 | LFMAKBMB_01622 | -
deoxyuridine kinase (ATP:Deoxyuridine) | ATP(4-) + 2'-deoxyuridine -> ADP(3-) + dUMP(2-) + hydron | cytosol | 2.7.1.145, 2.7.1.21 | LFMAKBMB_02582 | -
thymidylate synthase | dUMP(2-) + (6R)-5,10-methylenetetrahydrofolate(2-) -> dihydrofolate(2-) + dTMP(2-) | cytosol | 2.1.1.45 | LFMAKBMB_00981 | -
5'-nucleotidase (dTMP) | dTMP(2-) + H2O -> phosphate + thymidine | cytosol | 3.1.3.35, 3.1.3.5, 3.1.3.89 | LFMAKBMB_01064 or LFMAKBMB_03860 or LFMAKBMB_01470 | -
thymidine kinase (ATP:thymidine) | ATP(4-) + thymidine -> ADP(3-) + dTMP(2-) + hydron | cytosol | 2.7.1.145, 2.7.1.21 | LFMAKBMB_02582 | -
dCTP deaminase | dCTP(4-) + H2O + hydron -> dUTP(4-) + ammonium | cytosol | 3.5.4.13 | LFMAKBMB_01698 | -
dUTP diphosphatase | dUTP(4-) + H2O -> dUMP(2-) + hydron + diphosphate(3-) | cytosol | 3.6.1.-, 3.6.1.23, 3.6.1.9 | LFMAKBMB_00066 or LFMAKBMB_01512 | -
5'-nucleotidase (dUMP) | dUMP(2-) + H2O -> 2'-deoxyuridine + phosphate | cytosol | 3.1.3.5, 3.1.3.89 | LFMAKBMB_01064 or LFMAKBMB_03860 or LFMAKBMB_01470 | -
Cytosine deaminase | cytosine + H2O + hydron -> ammonium + uracil | cytosol | 3.5.4.1 | LFMAKBMB_03499 | -
uracil phosphoribosyltransferase | 5-O-phosphonato-alpha-D-ribofuranosyl diphosphate(5-) + uracil -> diphosphate(3-) + uridine 5'-monophosphate(2-) | cytosol | 2.4.2.9 | LFMAKBMB_01280 | -
5'-nucleotidase (UMP) | H2O + uridine 5'-monophosphate(2-) -> phosphate + uridine | cytosol | 3.1.3.5 | LFMAKBMB_01064 or LFMAKBMB_03860 or LFMAKBMB_03181 | -
uridine kinase (GTP:Uridine) | GTP(4-) + uridine -> GDP(3-) + hydron + uridine 5'-monophosphate(2-) | cytosol | 2.7.1.48 | LFMAKBMB_01697 | -
Ribonucleoside-diphosphate reductase (GDP) (glutaredoxin) | Glutaredoxin (reduced) + GDP(3-) -> Glutaredoxin (oxidized) + dGDP(3-) + H2O | cytosol | - | (LFMAKBMB_03002 and (LFMAKBMB_01134 and LFMAKBMB_01133)) or ((LFMAKBMB_01134 and LFMAKBMB_01133) and LFMAKBMB_02792) or ((LFMAKBMB_01134 and LFMAKBMB_01133) and LFMAKBMB_02123) or ((LFMAKBMB_01134 and LFMAKBMB_01133) and LFMAKBMB_00095) | -
Ribonucleoside-diphosphate reductase (GDP) | Reduced thioredoxin + GDP(3-) -> Oxidized thioredoxin + dGDP(3-) + H2O | cytosol | - | (LFMAKBMB_04525 and (LFMAKBMB_01531 and LFMAKBMB_01530)) or (LFMAKBMB_01195 and (LFMAKBMB_01531 and LFMAKBMB_01530)) | -
Pyruvate Kinase (Anaerobic, GTP forming) | GDP(3-) + hydron + phosphonatoenolpyruvate -> GTP(4-) + pyruvate | cytosol | 2.7.1.40 | LFMAKBMB_01920 | -
cytidine kinase (GTP) | cytidine + GTP(4-) -> cytidine 5'-monophosphate(2-) + GDP(3-) + hydron | cytosol | - | LFMAKBMB_01697 | -
5'-nucleotidase (CMP) | cytidine 5'-monophosphate(2-) + H2O -> cytidine + phosphate | cytosol | 3.1.3.5, 3.1.3.91 | LFMAKBMB_01064 or LFMAKBMB_03181 | -
cytidine kinase (ATP) | ATP(4-) + cytidine -> ADP(3-) + cytidine 5'-monophosphate(2-) + hydron | cytosol | 2.7.1.213, 2.7.1.48 | LFMAKBMB_01697 | -
CMP nucleosidase | cytidine 5'-monophosphate(2-) + H2O -> cytosine + D-ribofuranose 5-phosphate(2-) | cytosol | 3.2.2.10 | - | -
dihydrouracil dehydrogenase (NAD) | 5,6-dihydrouracil + NAD(1-) <-> hydron + NADH(2-) + uracil | cytosol | 1.3.1.1 | LFMAKBMB_01618 and LFMAKBMB_01619 | -
3-aminoacrylate hydrolase | (Z)-3-aminoacrylate + H2O + hydron -> 3-oxopropanoate + ammonium | cytosol | 3.5.1.- | LFMAKBMB_02843 | -
malonic semialdehyde reductase | hydron + 3-oxopropanoate + NADPH(4-) -> 3-hydroxypropionate + NADP(3-) | cytosol | 1.1.1.-, 1.1.1.298 | LFMAKBMB_02844 or LFMAKBMB_02204 | -
Ribonucleoside-triphosphate reductase (ATP) (flavodoxin) | 2 Flavodoxin reduced + ATP(4-) + 2 hydron -> 2 Flavodoxin semi oxidized + dATP(4-) + H2O | cytosol | - | (LFMAKBMB_04331 and LFMAKBMB_03171 and LFMAKBMB_03989 and LFMAKBMB_03990) or (LFMAKBMB_04331 and LFMAKBMB_00889 and LFMAKBMB_03989 and LFMAKBMB_03990) or (LFMAKBMB_03171 and LFMAKBMB_03989) or (LFMAKBMB_00889 and LFMAKBMB_03989) | -
Nucleoside triphosphate pyrophosphorylase (datp) | dATP(4-) + H2O -> 2'-deoxyadenosine 5'-monophosphate(2-) + hydron + diphosphate(3-) | cytosol | 3.6.1.19, 3.6.1.9 | LFMAKBMB_01909 or LFMAKBMB_01027 | -
5'-nucleotidase (dAMP) | 2'-deoxyadenosine 5'-monophosphate(2-) + H2O -> 2'-deoxyadenosine + phosphate | cytosol | 3.1.3.5, 3.1.3.89 | LFMAKBMB_01064 or LFMAKBMB_01470 | -
Ribonucleoside-triphosphate reductase (GTP) (flavodoxin) | 2 Flavodoxin reduced + GTP(4-) + 2 hydron -> 2 Flavodoxin semi oxidized + dGTP(4-) + H2O | cytosol | - | (LFMAKBMB_04331 and LFMAKBMB_00889 and LFMAKBMB_03989 and LFMAKBMB_03990) or (LFMAKBMB_00889 and LFMAKBMB_03989) or (LFMAKBMB_04331 and LFMAKBMB_03171 and LFMAKBMB_03989 and LFMAKBMB_03990) or (LFMAKBMB_03171 and LFMAKBMB_03989) | -
Nucleoside triphosphate pyrophosphorylase (dgtp) | dGTP(4-) + H2O -> 2'-deoxyguanosine 5'-monophosphate(2-) + hydron + diphosphate(3-) | cytosol | 3.6.1.-, 3.6.1.19, 3.6.1.9 | LFMAKBMB_03732 or LFMAKBMB_01027 | -
5'-nucleotidase (dGMP) | 2'-deoxyguanosine 5'-monophosphate(2-) + H2O -> 2'-deoxyguanosine + phosphate | cytosol | 3.1.3.5, 3.1.3.89 | LFMAKBMB_01064 or LFMAKBMB_01470 or LFMAKBMB_00312 | -
Ribonucleoside-triphosphate reductase (CTP) (flavodoxin) | 2 Flavodoxin reduced + CTP(4-) + 2 hydron -> 2 Flavodoxin semi oxidized + dCTP(4-) + H2O | cytosol | - | (LFMAKBMB_04331 and LFMAKBMB_03171 and LFMAKBMB_03989 and LFMAKBMB_03990) or (LFMAKBMB_04331 and LFMAKBMB_00889 and LFMAKBMB_03989 and LFMAKBMB_03990) or (LFMAKBMB_00889 and LFMAKBMB_03989) or (LFMAKBMB_03171 and LFMAKBMB_03989) | -
Nucleoside triphosphate pyrophosphorylase (dctp) | dCTP(4-) + H2O -> 2'-deoxycytosine 5'-monophosphate(2-) + hydron + diphosphate(3-) | cytosol | 3.6.1.12, 3.6.1.65, 3.6.1.9 | LFMAKBMB_01512 or LFMAKBMB_01027 or LFMAKBMB_02016 | -
5'-nucleotidase (dCMP) | 2'-deoxycytosine 5'-monophosphate(2-) + H2O -> 2'-deoxycytidine + phosphate | cytosol | 3.1.3.5, 3.1.3.89 | LFMAKBMB_01064 or LFMAKBMB_01470 | -
Ribonucleoside-triphosphate reductase (UTP) (flavodoxin) | 2 Flavodoxin reduced + 2 hydron + UTP(4-) -> 2 Flavodoxin semi oxidized + dUTP(4-) + H2O | cytosol | - | (LFMAKBMB_04331 and LFMAKBMB_03171 and LFMAKBMB_03989 and LFMAKBMB_03990) or (LFMAKBMB_04331 and LFMAKBMB_00889 and LFMAKBMB_03989 and LFMAKBMB_03990) or (LFMAKBMB_03171 and LFMAKBMB_03989) or (LFMAKBMB_00889 and LFMAKBMB_03989) | -
Pyruvate Kinase (Anaerobic, CTP forming) | CDP(3-) + hydron + phosphonatoenolpyruvate -> CTP(4-) + pyruvate | cytosol | 2.7.1.40 | LFMAKBMB_01920 | -
Nucleoside triphosphate pyrophosphorylase (ctp) | CTP(4-) + H2O -> cytidine 5'-monophosphate(2-) + hydron + diphosphate(3-) | cytosol | 3.6.1.65, 3.6.1.8, 3.6.1.9 | LFMAKBMB_02016 or LFMAKBMB_01027 | -
Ap4A synthetase | 2 ATP(4-) + hydron -> P(1),P(4)-bis(5'-adenosyl) tetraphosphate(4-) + diphosphate(3-) | cytosol | 2.7.7 | LFMAKBMB_04106 | -
Ap4A hydrolase | P(1),P(4)-bis(5'-adenosyl) tetraphosphate(4-) + H2O -> 2 ADP(3-) + 2 hydron | cytosol | 3.6.1.41 | LFMAKBMB_03780 | -
Pyruvate Kinase (Anaerobic, UTP forming) | hydron + phosphonatoenolpyruvate + UDP(3-) -> pyruvate + UTP(4-) | cytosol | 2.7.1.40 | LFMAKBMB_01920 | -
Nucleoside triphosphate pyrophosphorylase (utp) | H2O + UTP(4-) -> hydron + diphosphate(3-) + uridine 5'-monophosphate(2-) | cytosol | 3.6.1.8, 3.6.1.9 | LFMAKBMB_01027 or LFMAKBMB_00462 | -
Pyruvate Kinase (Anaerobic, dTTP forming) | dTDP(3-) + hydron + phosphonatoenolpyruvate -> dTTP(4-) + pyruvate | cytosol | - | LFMAKBMB_01920 | -
Nucleoside triphosphate pyrophosphorylase (dttp) | dTTP(4-) + H2O -> dTMP(2-) + hydron + diphosphate(3-) | cytosol | 3.6.1.19, 3.6.1.9 | LFMAKBMB_01027 or LFMAKBMB_01512 or LFMAKBMB_00462 | -
pyrimidine oxygenase | hydron + NADH(2-) + dioxygen + uracil -> NAD(1-) + ureidoperacrylic acid | cytosol | - | LFMAKBMB_02845 and LFMAKBMB_02840 | -
xanthine dehydrogenase | H2O + NAD(1-) + 7H-xanthine -> hydron + NADH(2-) + 7H-purine-2,6,8-triol | cytosol | 1.17.1.4 | LFMAKBMB_00918 and LFMAKBMB_00917 and LFMAKBMB_00916 | -
dATP amine hydrolysis (spontaneous) | dATP(4-) + H2O + hydron -> dITP(4-) + ammonium | cytosol | - | none (spontaneous) | -
Nucleoside triphosphate pyrophosphorylase (ditp) | dITP(4-) + H2O -> 2'-deoxyinosine 5'-phosphate(2-) + hydron + diphosphate(3-) | cytosol | 3.6.1.-, 3.6.1.66 | LFMAKBMB_00834 | -
5'-nucleotidase (dIMP) | 2'-deoxyinosine 5'-phosphate(2-) + H2O -> 2'-deoxyinosine + phosphate | cytosol | - | LFMAKBMB_01064 or LFMAKBMB_01470 or LFMAKBMB_00312 | -
ATP amine hydrolysis (spontaneous) | ATP(4-) + H2O + hydron -> ITP(4-) + ammonium | cytosol | 3.5.4.17, 3.5.4.18 | none (spontaneous) | -
Nucleoside triphosphate pyrophosphorylase (itp) | H2O + ITP(4-) -> hydron + IMP(2-) + diphosphate(3-) | cytosol | - | LFMAKBMB_00834 | -
GTP amine hydrolysis (spontaneous) | GTP(4-) + H2O + hydron -> ammonium + XTP(4-) | cytosol | - | none (spontaneous) | -
Nucleoside triphosphate pyrophosphorylase (xtp) | H2O + XTP(4-) -> hydron + diphosphate(3-) + 5'-xanthylate(2-) | cytosol | - | LFMAKBMB_00834 | -
carbamate deaminase | carbamate + 2 hydron -> CO2 + ammonium | cytosol | 3.5.1.110, 4.2.1.104 | none (spontaneous) | -
nucleoside-triphosphatase (XTP) | H2O + XTP(4-) -> hydron + phosphate + XDP(3-) | cytosol | 3.6.1 | LFMAKBMB_03838 | -
nucleoside-triphosphatase (ITP) | H2O + ITP(4-) -> hydron + IDP(3-) + phosphate | cytosol | 3.6.1, 3.6.1.5 | LFMAKBMB_04072 or LFMAKBMB_03838 | -
nucleoside-triphosphatase (dITP) | dITP(4-) + H2O -> 2'-deoxyinosine 5'-diphosphate(3-) + hydron + phosphate | cytosol | - | LFMAKBMB_03838 | -
peroxyaminoacrylate reductase | NADH(2-) + (Z)-3-aminoperacrylic acid -> (Z)-3-aminoacrylate + H2O + NAD(1-) | cytosol | - | LFMAKBMB_02842 | -
peroxyureidoacrylate hydrolase | H2O + ureidoperacrylic acid -> carbamate + hydron + (Z)-3-aminoperacrylic acid | cytosol | 3.5.1.110 | LFMAKBMB_02841 | -
nucleoside-triphosphatase (CTP) | CTP(4-) + H2O -> CDP(3-) + hydron + phosphate | cytosol | 3.6.1.15, 3.6.1.5 | LFMAKBMB_04072 | -
nucleoside-diphosphatase (CDP) | CDP(3-) + H2O -> cytidine 5'-monophosphate(2-) + hydron + phosphate | cytosol | 3.6.1.5, 3.6.1.6 | LFMAKBMB_00091 | -
Ribonucleoside-diphosphate reductase (CDP) | Reduced thioredoxin + CDP(3-) -> Oxidized thioredoxin + dCDP(3-) + H2O | cytosol | - | (LFMAKBMB_04525 and (LFMAKBMB_01531 and LFMAKBMB_01530)) or (LFMAKBMB_01195 and (LFMAKBMB_01531 and LFMAKBMB_01530)) | -
Ribonucleoside-diphosphate reductase (CDP) (glutaredoxin) | Glutaredoxin (reduced) + CDP(3-) -> Glutaredoxin (oxidized) + dCDP(3-) + H2O | cytosol | - | (LFMAKBMB_03002 and (LFMAKBMB_01134 and LFMAKBMB_01133)) or ((LFMAKBMB_01134 and LFMAKBMB_01133) and LFMAKBMB_00095) or ((LFMAKBMB_01134 and LFMAKBMB_01133) and LFMAKBMB_02792) or ((LFMAKBMB_01134 and LFMAKBMB_01133) and LFMAKBMB_02123) | -
Nucleoside triphosphate tripolyhydrolase | dGTP(4-) + H2O -> 2'-deoxyguanosine + triphosphate(4-) | cytosol | 3.1.5.1 | LFMAKBMB_03673 | -
Nucleoside triphosphate pyrophosphorylase (gtp) | GTP(4-) + H2O -> guanosine 5'-monophosphate(2-) + hydron + diphosphate(3-) | cytosol | - | LFMAKBMB_03732 or LFMAKBMB_01027 | -
Nucleoside triphosphate tripolyhydrolase | GTP(4-) + H2O -> guanosine + triphosphate(4-) | cytosol | - | LFMAKBMB_03673 | -
guanosine kinase | ATP(4-) + guanosine -> ADP(3-) + guanosine 5'-monophosphate(2-) + hydron | cytosol | 2.7.1.73 | LFMAKBMB_03365 | -
nucleoside-triphosphatase (GTP) | GTP(4-) + H2O -> GDP(3-) + hydron + phosphate | cytosol | 3.6.1.15, 3.6.1.5, 3.6.5.1 | LFMAKBMB_04072 or LFMAKBMB_03883 or LFMAKBMB_01082 or LFMAKBMB_00867 or LFMAKBMB_01590 or LFMAKBMB_00118 or LFMAKBMB_04060 | -
guanylate cyclase | GTP(4-) -> 3',5'-cyclic GMP(1-) + diphosphate(3-) | cytosol | 4.6.1.1, 4.6.1.2 | - | -
3',5'-cyclic-nucleotide phosphodiesterase | 3',5'-cyclic GMP(1-) + H2O -> guanosine 5'-monophosphate(2-) + hydron | cytosol | 3.1.4.17, 3.1.4.35 | LFMAKBMB_02253 | -
diguanylate cyclase | 2 GTP(4-) -> c-di-GMP(2-) + 2 diphosphate(3-) | cytosol | - | LFMAKBMB_02469 or LFMAKBMB_01982 or LFMAKBMB_02208 or LFMAKBMB_02828 or LFMAKBMB_02252 or (((LFMAKBMB_01694 and LFMAKBMB_01696) and LFMAKBMB_03455) and LFMAKBMB_01824) | -
Inosine hydrolase | H2O + inosine -> hypoxanthine + D-ribofuranose | cytosol | 3.2.2.1, 3.2.2.2, 3.2.2.8 | LFMAKBMB_03800 | -
adenine phosphoribosyltransferase | adenine + 5-O-phosphonato-alpha-D-ribofuranosyl diphosphate(5-) -> adenosine 5'-monophosphate(2-) + diphosphate(3-) | cytosol | 2.4.2.7, 2.4.2.8 | LFMAKBMB_03373 | -
5'-nucleotidase (AMP) | adenosine 5'-monophosphate(2-) + H2O -> adenosine + phosphate | cytosol | 3.1.3.5 | LFMAKBMB_01064 or LFMAKBMB_00312 or LFMAKBMB_03181 | -
adenosine kinase | adenosine + ATP(4-) -> ADP(3-) + adenosine 5'-monophosphate(2-) + hydron | cytosol | 2.7.1.20, 2.7.1.74 | LFMAKBMB_03368 | -
AMP nucleosidase | adenosine 5'-monophosphate(2-) + H2O -> adenine + D-ribofuranose 5-phosphate(2-) | cytosol | 3.2.2.4 | LFMAKBMB_01798 | -
Xanthosine hydrolase | H2O + xanthosine -> D-ribofuranose + 7H-xanthine | cytosol | 3.2.2.1 | LFMAKBMB_03800 | -
nucleoside-diphosphatase (UDP) | H2O + UDP(3-) -> hydron + phosphate + uridine 5'-monophosphate(2-) | cytosol | 3.1.3.2, 3.6.1.5, 3.6.1.6 | LFMAKBMB_00091 | -
Ribonucleoside-diphosphate reductase (UDP) | Reduced thioredoxin + UDP(3-) -> Oxidized thioredoxin + dUDP(3-) + H2O | cytosol | - | (LFMAKBMB_04525 and (LFMAKBMB_01531 and LFMAKBMB_01530)) or ((LFMAKBMB_01531 and LFMAKBMB_01530) and LFMAKBMB_01195) | -
Ribonucleoside-diphosphate reductase (UDP) (glutaredoxin) | Glutaredoxin (reduced) + UDP(3-) -> Glutaredoxin (oxidized) + dUDP(3-) + H2O | cytosol | - | (LFMAKBMB_03002 and (LFMAKBMB_01134 and LFMAKBMB_01133)) or ((LFMAKBMB_01134 and LFMAKBMB_01133) and LFMAKBMB_00095) or ((LFMAKBMB_01134 and LFMAKBMB_01133) and LFMAKBMB_02123) or ((LFMAKBMB_01134 and LFMAKBMB_01133) and LFMAKBMB_02792) | -
Ap5A hydrolase | P(1),P(5)-bis(5'-adenosyl) pentaphosphate(5-) + H2O -> ADP(3-) + ATP(4-) + 2 hydron | cytosol | 3.6.1.61 | LFMAKBMB_03780 | -
Nucleoside triphosphate pyrophosphorylase (atp) | ATP(4-) + H2O -> adenosine 5'-monophosphate(2-) + hydron + diphosphate(3-) | cytosol | 3.6.1.8, 3.6.1.9 | LFMAKBMB_01027 or LFMAKBMB_02946 | -
adenylate cyclase | ATP(4-) -> 3',5'-cyclic AMP(1-) + diphosphate(3-) | cytosol | 4.6.1.1 | LFMAKBMB_04499 | -
3',5'-cyclic-nucleotide phosphodiesterase | 3',5'-cyclic AMP(1-) + H2O -> adenosine 5'-monophosphate(2-) + hydron | cytosol | 3.1.4.17, 3.1.4.53 | LFMAKBMB_02253 or LFMAKBMB_00674 | -
Gp4G hydrolase | P(1),P(4)-bis(5'-guanosyl) tetraphosphate(4-) + H2O -> 2 GDP(3-) + 2 hydron | cytosol | - | LFMAKBMB_03780 | -
nucleoside-triphosphatase (GTP) (periplasm) | GTP(4-) + H2O -> GDP(3-) + hydron + phosphate | periplasm | 3.6.1.15, 3.6.1.5, 3.6.5.1 | LFMAKBMB_02870 | -
5'-nucleotidase (dGMP) | 2'-deoxyguanosine 5'-monophosphate(2-) + H2O -> 2'-deoxyguanosine + phosphate | periplasm | 3.1.3.5, 3.1.3.89 | LFMAKBMB_04191 or LFMAKBMB_03362 | -
2',3'-cyclic-nucleotide phosphodiesterase (UMP) (periplasm) | 2',3'-cyclic UMP(1-) + H2O -> 3'-UMP(2-) + hydron | periplasm | 3.1.4.16 | LFMAKBMB_04012 | -
3'-nucleotidase (UMP) (periplasm) | 3'-UMP(2-) + H2O -> phosphate + uridine | periplasm | 3.1.3.6 | LFMAKBMB_04012 or LFMAKBMB_03457 | -
2',3'-cyclic-nucleotide phosphodiesterase (CMP) (periplasm) | 2',3'-cyclic CMP(1-) + H2O -> 3'-CMP(2-) + hydron | periplasm | 3.1.4.16 | LFMAKBMB_04012 | -
3'-nucleotidase (CMP) (periplasm) | 3'-CMP(2-) + H2O -> cytidine + phosphate | periplasm | 3.1.3.6 | LFMAKBMB_04012 or LFMAKBMB_03457 or LFMAKBMB_03457 | -
2',3'-cyclic-nucleotide phosphodiesterase (GMP) (periplasm) | 2',3'-cyclic GMP(1-) + H2O -> guanosine 3'-monophosphate(2-) + hydron | periplasm | 3.1.4.16 | LFMAKBMB_04012 | -
3'-nucleotidase (GMP) (periplasm) | guanosine 3'-monophosphate(2-) + H2O -> guanosine + phosphate | periplasm | 3.1.3.6 | LFMAKBMB_04012 or LFMAKBMB_03457 | -
5'-nucleotidase (XMP) | H2O + 5'-xanthylate(2-) -> phosphate + xanthosine | periplasm | 3.1.3.5 | LFMAKBMB_04191 or LFMAKBMB_03362 | -
5'-nucleotidase (dUMP) | dUMP(2-) + H2O -> 2'-deoxyuridine + phosphate | periplasm | 3.1.3.5, 3.1.3.89 | LFMAKBMB_03362 or LFMAKBMB_04191 | -
5'-nucleotidase (UMP) | H2O + uridine 5'-monophosphate(2-) -> phosphate + uridine | periplasm | 3.1.3.5 | LFMAKBMB_04191 or LFMAKBMB_03362 or LFMAKBMB_03457 | -
5'-nucleotidase (dCMP) | 2'-deoxycytosine 5'-monophosphate(2-) + H2O -> 2'-deoxycytidine + phosphate | periplasm | 3.1.3.5, 3.1.3.89 | LFMAKBMB_03362 or LFMAKBMB_04191 | -
5'-nucleotidase (CMP) | cytidine 5'-monophosphate(2-) + H2O -> cytidine + phosphate | periplasm | 3.1.3.5, 3.1.3.91 | LFMAKBMB_03362 or LFMAKBMB_04191 or LFMAKBMB_03457 | -
5'-nucleotidase (dTMP) | dTMP(2-) + H2O -> phosphate + thymidine | periplasm | 3.1.3.35, 3.1.3.5, 3.1.3.89 | LFMAKBMB_04191 or LFMAKBMB_03362 | -
5'-nucleotidase (dAMP) | 2'-deoxyadenosine 5'-monophosphate(2-) + H2O -> 2'-deoxyadenosine + phosphate | periplasm | 3.1.3.5, 3.1.3.89 | LFMAKBMB_03362 or LFMAKBMB_04191 | -
5'-nucleotidase (AMP) | adenosine 5'-monophosphate(2-) + H2O -> adenosine + phosphate | periplasm | 3.1.3.5 | LFMAKBMB_03362 or LFMAKBMB_04191 or LFMAKBMB_03457 | -
5'-nucleotidase (GMP) | guanosine 5'-monophosphate(2-) + H2O -> guanosine + phosphate | periplasm | 3.1.3.5 | LFMAKBMB_03362 or LFMAKBMB_04191 or LFMAKBMB_03457 | -
5'-nucleotidase (dIMP) (periplasm) | 2'-deoxyinosine 5'-phosphate(2-) + H2O -> 2'-deoxyinosine + phosphate | periplasm | - | LFMAKBMB_03362 or LFMAKBMB_04191 | -
2',3'-cyclic-nucleotide phosphodiesterase (AMP) (periplasm) | 2',3'-cyclic AMP(1-) + H2O -> 3'-AMP(2-) + hydron | periplasm | 3.1.4.16 | LFMAKBMB_04012 | -
3'-nucleotidase (AMP) (periplasm) | 3'-AMP(2-) + H2O -> adenosine + phosphate | periplasm | 3.1.3.6 | LFMAKBMB_04012 or LFMAKBMB_03457 | -
5'-nucleotidase (IMP) | H2O + IMP(2-) -> inosine + phosphate | periplasm | 3.1.3.5, 3.1.3.99 | LFMAKBMB_03362 or LFMAKBMB_04191 | -
linear diguanylate phosphodiesterase | pGpG(3-) + H2O -> 2 guanosine 5'-monophosphate(2-) + hydron | cytosol | - | LFMAKBMB_02526 | -

Genes: LFMAKBMB_01697, LFMAKBMB_03571, LFMAKBMB_03708, LFMAKBMB_03368, LFMAKBMB_01259, LFMAKBMB_04475, LFMAKBMB_03851, LFMAKBMB_03849, LFMAKBMB_02666, LFMAKBMB_00091, LFMAKBMB_03732, LFMAKBMB_01027, LFMAKBMB_03673, LFMAKBMB_01365, LFMAKBMB_01195, LFMAKBMB_01531, LFMAKBMB_01530, LFMAKBMB_04525, LFMAKBMB_00981, LFMAKBMB_02582, LFMAKBMB_03365, LFMAKBMB_01064, LFMAKBMB_03860, LFMAKBMB_03181, LFMAKBMB_01470, LFMAKBMB_02941, LFMAKBMB_03663, LFMAKBMB_01280, LFMAKBMB_00312, LFMAKBMB_03373, LFMAKBMB_02155, LFMAKBMB_00039, LFMAKBMB_00901, LFMAKBMB_00057, LFMAKBMB_02757, LFMAKBMB_00314, LFMAKBMB_00672, LFMAKBMB_01798, LFMAKBMB_01512, LFMAKBMB_02016, LFMAKBMB_02946, LFMAKBMB_00462, LFMAKBMB_01622, LFMAKBMB_01698, LFMAKBMB_03499, LFMAKBMB_03212, LFMAKBMB_03780, LFMAKBMB_04499, LFMAKBMB_04072, LFMAKBMB_03883, LFMAKBMB_01082, LFMAKBMB_00867, LFMAKBMB_01590, LFMAKBMB_00118, LFMAKBMB_04060, LFMAKBMB_02870, LFMAKBMB_04191, LFMAKBMB_03362, LFMAKBMB_03002, LFMAKBMB_01134, LFMAKBMB_01133, LFMAKBMB_00095, LFMAKBMB_02792, LFMAKBMB_02123, LFMAKBMB_04012, LFMAKBMB_03457, LFMAKBMB_00834, LFMAKBMB_03800, LFMAKBMB_01909, LFMAKBMB_00918, LFMAKBMB_00917, LFMAKBMB_00916, LFMAKBMB_00066, LFMAKBMB_02253, LFMAKBMB_00674, LFMAKBMB_03838, LFMAKBMB_01618, LFMAKBMB_01619, LFMAKBMB_02469, LFMAKBMB_01982, LFMAKBMB_02208, LFMAKBMB_02828, LFMAKBMB_02252, LFMAKBMB_01694, LFMAKBMB_01696, LFMAKBMB_03455, LFMAKBMB_01824, LFMAKBMB_02843, LFMAKBMB_02526, LFMAKBMB_04331, LFMAKBMB_03171, LFMAKBMB_03989, LFMAKBMB_03990, LFMAKBMB_00889, LFMAKBMB_02844, LFMAKBMB_02204, LFMAKBMB_01920, LFMAKBMB_02841, LFMAKBMB_04106, LFMAKBMB_02842, LFMAKBMB_02845, LFMAKBMB_02840

Subsystem: Nucleotide Salvage Pathway